AGORA2 Escherichia coli P0301867 7, a genome-scale metabolic model of Escherichia coli P0301867 7: subsystems with one or two reactions

Carbon fixation pathways in prokaryotes
- 3-hydroxypropanoyl-CoA(4-) ⇌ H2O + acryloyl-CoA(4-) in the cytosol. 3-Hydroxypropionyl-CoA hydro-lyase, encoded by ECP03018677_RS21490 or ECP03018677_RS13225.

Benzoate degradation
- CoA + 3-Oxoadipyl-CoA → Acetyl-CoA + Succinyl-CoA in the cytosol. 3-oxoadipyl-CoA thiolase (EC 2.3.1.174), no gene assigned.

Beta-alanine metabolism
- 4-Aminobutanal + H2O + NAD+ → 4-Aminobutanoate + 2 H+ + NADH in the cytosol. Aminobutyraldehyde Dehydrogenase (EC 1.2.1.-, 1.2.1.19, 1.2.1.3), encoded by ECP03018677_RS08220.
- L-aspartate + H+ → beta-alanine + CO2 in the cytosol. Aspartate 1-Decarboxylase (EC 4.1.1.11, 4.1.1.15), encoded by 1116070.3.190.peg.

Biosynthesis of siderophore group nonribosomal peptides
- H2O + Isochorismate → 2,3-Dihydro-2,3-dihydroxybenzoate + Pyruvate in the cytosol. isochorismatase (EC 3.3.2.1), encoded by ECP03018677_RS03205.
- 2,3-Dihydro-2,3-dihydroxybenzoate + NAD+ ⇌ 2,3-Dihydroxybenzoate + H+ + NADH in the cytosol. 2,3-dihydro-2,3-dihydroxybenzoate dehydrogenase (EC 1.3.1.28), encoded by ECP03018677_RS03210.

Nucleotide sugar metabolism
- dTTP + D-Glucose 1-phosphate + H+ → dTDP-glucose(2-) + Diphosphate in the cytosol. Glucose-1-Phosphate Thymidylyltransferase (EC 2.7.7.24), encoded by ECP03018677_RS02165 or ECP03018677_RS21210 or ECP03018677_RS11610.
- dTDP-glucose(2-) → dTDP-4-dehydro-6-deoxy-alpha-D-glucose(2-) + H2O in the cytosol. DTDPglucose 4, 6-Dehydratase (EC 4.2.1.46), encoded by ECP03018677_RS21205 or ECP03018677_RS11620.

Heparan sulfate degradation
- H2O + Lactulose → D-Fructose + D-Galactose in the cytosol. B-galactosidase (Lactulose), encoded by 1116070.3.412_12.peg.

tRNA Charging
- L-Glutamyl-tRNA(Glu) + H+ + NADPH → L-Glutamate 1-semialdehyde + NADP+ + tRNA (Glu) in the cytosol. glutamyl-tRNA reductase (EC 1.2.1.70), encoded by ECP03018677_RS06940.
- ATP + L-glutamate + tRNA (Glu) → AMP + L-Glutamyl-tRNA(Glu) + Diphosphate in the cytosol. Glutamyl-tRNA synthetase (EC 6.1.1.17), encoded by ECP03018677_RS13465.

Miscellaneous
- CO2 + H2O ⇌ H+ + Bicarbonate in the cytosol. Carboxylic Acid Dissociation (EC 4.2.1.1), encoded by ECP03018677_RS02065 or ECP03018677_RS00975.

Squalene and cholesterol synthesis
- Isopentenyl diphosphate ⇌ Dimethylallyl diphosphate in the cytosol. Isopentenyl-Diphosphate D-Isomerase (EC 5.3.3.2), encoded by ECP03018677_RS15930.

Oxidative phosphorylation
- H2O + Diphosphate → H+ + 2 phosphate in the cytosol. Inorganic Diphosphatase (EC 3.6.1.1), encoded by ECP03018677_RS23825.

Lipoate metabolism
- ATP + Lipoate ⇌ lipoyl-AMP(1-) + Diphosphate in the cytosol. RE1944 (EC 2.3.1.65), encoded by ECP03018677_RS29660 or ECP03018677_RS29655.

Selenoamino acid metabolism
- ATP + H2O + Selenide → AMP + phosphate + Selenophosphate in the cytosol. Selenophosphate Synthase (EC 2.7.9.3), encoded by ECP03018677_RS10100.

Naphthalene degradation
- Naphthyl-2-methyl-succinic acid + Succinyl-CoA ⇌ Naphthyl-2-methyl-succinyl-CoA + Succinate in the cytosol. Acetyl-CoA:acetoacetyl-CoA transferase, alpha subunit (EC 2.8.3.8) (EC 2.8.3.-), encoded by (ECP03018677_RS09740 or ECP03018677_RS12635) and (ECP03018677_RS12640 or ECP03018677_RS09740).